petroselinate biosynthesis in an organism or community that the file does not name
Subsystem of agita_genomic (mishakula-group/Dechloromonas_agitata_GSM), a genome-scale metabolic model of an organism or community that the file does not name. It holds 25 reactions and 13 genes.

1. Dodecanoyl-[acyl-carrier-protein] hydrolase (rxn06556_c0), EC 3.1.2.21
   H2O-c0 + Dodecanoyl-ACP -> H+-c0 + ACP-c0 + ddca  (cytosol)
   Genes: NZ_KI912532_1_143149_141098 or NZ_KI912532_1_2024829_2026937 or NZ_KI912532_1_224895_222478 or NZ_KI912532_1_2482969_2480840 or NZ_KI912532_1_2550256_2552613

2. (3R)-3-Hydroxypalmitoyl-[acyl-carrier-protein]:NADP+ oxidoreductase (3OAR160), EC 1.1.1.100
   NADP-c0 + R-3-hydroxypalmitoyl-acyl-carrierprotein--c0 <-> H+-c0 + NADPH-c0 + 3-oxohexadecanoyl-acp-c0  (cytosol)
   Genes: NZ_KI912532_1_1567951_1567211 or NZ_KI912532_1_2278586_2280244 or NZ_KI912532_1_2700445_2701182 or NZ_KI912532_1_3248902_3250452 or NZ_KI912532_1_615450_613840

3. (3R)-3-Hydroxyhexanoyl-[acyl-carrier-protein]:NADP+ oxidoreductase (3OAR60), EC 1.1.1.100
   NADP-c0 + D-3-Hydroxyhexanoyl-[acp]-c0 <-> H+-c0 + NADPH-c0 + 3-Oxohexanoyl-[acp]-c0  (cytosol)
   Genes: NZ_KI912532_1_1567951_1567211 or NZ_KI912532_1_2278586_2280244 or NZ_KI912532_1_2700445_2701182 or NZ_KI912532_1_3248902_3250452 or NZ_KI912532_1_615450_613840

4. (3R)-3-Hydroxydecanoyl-[acyl-carrier-protein]:NADP+ oxidoreductase (3OAR100), EC 1.1.1.100
   H+-c0 + NADPH-c0 + 3-oxodecanoyl-acp-c0 -> NADP-c0 + (R)-3-Hydroxydecanoyl-[acyl-carrier protein]-c0  (cytosol)
   Genes: NZ_KI912532_1_1567951_1567211 or NZ_KI912532_1_2278586_2280244 or NZ_KI912532_1_2700445_2701182 or NZ_KI912532_1_3248902_3250452 or NZ_KI912532_1_615450_613840

5. (3R)-3-Hydroxybutanoyl-[acyl-carrier protein]:NADP+ oxidoreductase (3OAR40_1), EC 1.1.1.100
   NADP-c0 + (R)-3-Hydroxybutanoyl-[acyl-carrier protein]-c0 <-> H+-c0 + NADPH-c0 + Acetoacetyl-ACP-c0  (cytosol)
   Genes: NZ_KI912532_1_1567951_1567211 or NZ_KI912532_1_2278586_2280244 or NZ_KI912532_1_2700445_2701182 or NZ_KI912532_1_3248902_3250452 or NZ_KI912532_1_615450_613840

6. (3R)-3-Hydroxydodecanoyl-[acyl-carrier-protein]:NADP+ oxidoreductase (3OAR120), EC 1.1.1.100
   NADP-c0 + D-3-Hydroxydodecanoyl-[acp]-c0 <-> H+-c0 + NADPH-c0 + 3-oxododecanoyl-acp-c0  (cytosol)
   Genes: NZ_KI912532_1_1567951_1567211 or NZ_KI912532_1_2278586_2280244 or NZ_KI912532_1_2700445_2701182 or NZ_KI912532_1_3248902_3250452 or NZ_KI912532_1_615450_613840

7. (3R)-3-Hydroxyoctanoyl-[acyl-carrier-protein]:NADP+ oxidoreductase (3OAR80), EC 1.1.1.100
   NADP-c0 + (R)-3-Hydroxyoctanoyl-[acyl-carrier protein]-c0 <-> H+-c0 + NADPH-c0 + 3-oxooctanoyl-acp-c0  (cytosol)
   Genes: NZ_KI912532_1_1567951_1567211 or NZ_KI912532_1_2278586_2280244 or NZ_KI912532_1_2700445_2701182 or NZ_KI912532_1_3248902_3250452 or NZ_KI912532_1_615450_613840

8. (3R)-3-Hydroxytetradecanoyl-[acyl-carrier-protein]:NADP+ oxidoreductase (3OAR140), EC 1.1.1.100
   NADP-c0 + (R)-3-Hydroxytetradecanoyl-[acyl-carrier-protein]-c0 <-> H+-c0 + NADPH-c0 + 3-oxotetradecanoyl-acp-c0  (cytosol)
   Genes: NZ_KI912532_1_1567951_1567211 or NZ_KI912532_1_2278586_2280244 or NZ_KI912532_1_2700445_2701182 or NZ_KI912532_1_3248902_3250452 or NZ_KI912532_1_615450_613840

9. Octanoyl-[acyl-carrier protein]:malonyl-[acyl-carrier-protein] C-acyltransferase (decarboxylating) (rxn05343_c0), EC 2.3.1.179, 2.3.1.41
   H+-c0 + Octanoyl-ACP + Malonyl-acyl-carrierprotein--c0 -> CO2-c0 + 3-oxodecanoyl-acp-c0 + ACP-c0  (cytosol)
   Genes: NZ_KI912532_1_2278586_2280244 or NZ_KI912532_1_2698540_2699496 or NZ_KI912532_1_2701574_2702806 or NZ_KI912532_1_3248902_3250452 or NZ_KI912532_1_615450_613840 or NZ_KI912532_1_937636_936392

10. Tetradecanoyl-[acyl-carrier protein]:malonyl-[acyl-carrier-protein] C-acyltransferase (decarboxylating) (rxn05344_c0), EC 2.3.1.179, 2.3.1.41
   H+-c0 + Myristoyl-ACP + Malonyl-acyl-carrierprotein--c0 -> CO2-c0 + 3-oxohexadecanoyl-acp-c0 + ACP-c0  (cytosol)
   Genes: NZ_KI912532_1_2278586_2280244 or NZ_KI912532_1_2698540_2699496 or NZ_KI912532_1_2701574_2702806 or NZ_KI912532_1_3248902_3250452 or NZ_KI912532_1_615450_613840 or NZ_KI912532_1_937636_936392

11. dodecanoyl-[acyl-carrier-protein]:malonyl-[acyl-carrier-protein] C-acyltransferase (decarboxylating) (rxn05345_c0), EC 2.3.1.179, 2.3.1.41
   H+-c0 + Dodecanoyl-ACP + Malonyl-acyl-carrierprotein--c0 -> CO2-c0 + 3-oxotetradecanoyl-acp-c0 + ACP-c0  (cytosol)
   Genes: NZ_KI912532_1_2278586_2280244 or NZ_KI912532_1_2698540_2699496 or NZ_KI912532_1_2701574_2702806 or NZ_KI912532_1_3248902_3250452 or NZ_KI912532_1_615450_613840 or NZ_KI912532_1_937636_936392

12. butyryl-[acyl-carrier protein]:malonyl-[acyl-carrier-protein] C-acyltransferase (decarboxylating) (rxn05346_c0), EC 2.3.1.179, 2.3.1.41
   H+-c0 + Butyryl-ACP + Malonyl-acyl-carrierprotein--c0 -> CO2-c0 + 3-Oxohexanoyl-[acp]-c0 + ACP-c0  (cytosol)
   Genes: NZ_KI912532_1_2278586_2280244 or NZ_KI912532_1_2698540_2699496 or NZ_KI912532_1_2701574_2702806 or NZ_KI912532_1_3248902_3250452 or NZ_KI912532_1_615450_613840 or NZ_KI912532_1_937636_936392

13. Acyl-[acyl-carrier-protein]:malonyl-[acyl-carrier-protein] C-acyltransferase (decarboxylating) (KAS14), EC 2.3.1.179, 2.3.1.41
   H+-c0 + Malonyl-acyl-carrierprotein--c0 + Acetyl-ACP-c0 -> CO2-c0 + Acetoacetyl-ACP-c0 + ACP-c0  (cytosol)
   Genes: NZ_KI912532_1_2278586_2280244 or NZ_KI912532_1_2698540_2699496 or NZ_KI912532_1_2701574_2702806 or NZ_KI912532_1_3248902_3250452 or NZ_KI912532_1_615450_613840 or NZ_KI912532_1_937636_936392

14. Decanoyl-[acyl-carrier protein]:malonyl-[acyl-carrier-protein] C-acyltransferase (decarboxylating) (rxn05348_c0), EC 2.3.1.179, 2.3.1.41
   H+-c0 + Decanoyl-ACP + Malonyl-acyl-carrierprotein--c0 -> CO2-c0 + 3-oxododecanoyl-acp-c0 + ACP-c0  (cytosol)
   Genes: NZ_KI912532_1_2278586_2280244 or NZ_KI912532_1_2698540_2699496 or NZ_KI912532_1_2701574_2702806 or NZ_KI912532_1_3248902_3250452 or NZ_KI912532_1_615450_613840 or NZ_KI912532_1_937636_936392

15. hexanoyl-[acyl-carrier protein]:malonyl-[acyl-carrier-protein] C-acyltransferase (decarboxylating) (rxn05350_c0), EC 2.3.1.179, 2.3.1.41
   H+-c0 + Hexanoyl-ACP + Malonyl-acyl-carrierprotein--c0 -> CO2-c0 + 3-oxooctanoyl-acp-c0 + ACP-c0  (cytosol)
   Genes: NZ_KI912532_1_2278586_2280244 or NZ_KI912532_1_2698540_2699496 or NZ_KI912532_1_2701574_2702806 or NZ_KI912532_1_3248902_3250452 or NZ_KI912532_1_615450_613840 or NZ_KI912532_1_937636_936392

16. 3-oxoacyl-[acyl-carrier-protein] reductase (n-C12:1) (rxn07987_c0), EC 1.1.1.100
   H+-c0 + NADPH-c0 + 3-oxo-cis-dodec-5-enoyl-[acyl-carrier protein]-c0 <-> NADP-c0 + (R)-3-hydroxy-cis-dodec-5-enoyl-[acyl-carrier protein]-c0  (cytosol)
   Genes: NZ_KI912532_1_1567951_1567211 or NZ_KI912532_1_2700445_2701182

17. 3-oxoacyl-[acyl-carrier-protein] reductase (n-C14:1) (rxn07989_c0), EC 1.1.1.100
   H+-c0 + NADPH-c0 + 3-oxo-cis-myristol-7-eoyl-[acyl-carrier protein]-c0 <-> NADP-c0 + (R)-3-hydroxy-cis-myristol-7-eoyl-[acyl-carrier protein]-c0  (cytosol)
   Genes: NZ_KI912532_1_1567951_1567211 or NZ_KI912532_1_2700445_2701182

18. 3-oxoacyl-[acyl-carrier-protein] reductase (n-C16:1) (rxn07991_c0), EC 1.1.1.100
   H+-c0 + NADPH-c0 + 3-oxo-cis-palm-9-eoyl-[acyl-carrier protein]-c0 <-> NADP-c0 + (R)-3-hydroxy-cis-palm-9-eoyl-[acyl-carrier protein]-c0  (cytosol)
   Genes: NZ_KI912532_1_1567951_1567211 or NZ_KI912532_1_2700445_2701182

19. 3-oxoacyl-[acyl-carrier-protein] reductase (n-C18:0) (rxn07992_c0), EC 1.1.1.100
   H+-c0 + NADPH-c0 + 3-Oxooctadecanoyl-[acyl-carrier protein]-c0 <-> NADP-c0 + R-3-Hydroxyoctadecanoyl-acyl-carrierprotein--c0  (cytosol)
   Genes: NZ_KI912532_1_1567951_1567211 or NZ_KI912532_1_2700445_2701182

20. 3-oxoacyl-[acyl-carrier-protein] reductase (n-C18:1) (rxn07993_c0), EC 1.1.1.100
   H+-c0 + NADPH-c0 + 3-oxo-cis-vacc-11-enoyl-[acyl-carrier protein]-c0 <-> NADP-c0 + (R)-3-hydroxy-cis-vacc-11-enoyl-[acyl-carrier protein]-c0  (cytosol)
   Genes: NZ_KI912532_1_1567951_1567211 or NZ_KI912532_1_2700445_2701182

21. fatty-acyl-ACP hydrolase (rxn08433_c0), EC 3.1.2.14
   H2O-c0 + Decanoyl-ACP -> H+-c0 + ACP-c0 + Decanoate  (cytosol)

22. fatty-acyl-ACP hydrolase (rxn08434_c0), EC 3.1.2.14
   H2O-c0 + Myristoyl-ACP -> H+-c0 + ACP-c0 + Myristic acid  (cytosol)

23. fatty-acyl-ACP hydrolase (rxn08438_c0), EC 3.1.2.14
   H2O-c0 + Octanoyl-ACP -> H+-c0 + ACP-c0 + octanoate-c0  (cytosol)

24. fatty-acyl-ACP hydrolase (rxn09456_c0), EC 3.1.2.14
   H2O-c0 + Octadecanoyl-ACP -> H+-c0 + ACP-c0 + ocdca-c0  (cytosol)

25. RXN-9548 (rxn34724_c0), EC 3.1.2.14
   H2O-c0 + Stearoyl-[acyl-carrier protein] -> H+-c0 + ACP-c0 + ocdca-c0  (cytosol)